# Proteasome - Methanobrevibacter sp. TLL-48-HuF1
KEGG pathway metv03050
Organism: Methanobrevibacter sp. TLL-48-HuF1 (Prokaryotes > Archaea > Methanobacteriota > Methanobrevibacter)
Genes are placed on KEGG's reference pathway by orthology. The organism may not use every step.
Class: Genetic Information Processing > Folding, sorting and degradation

The proteasome is a protein-destroying apparatus involved in many essential cellular functions, such as regulation of cell cycle, cell differentiation, signal transduction pathways, antigen processing for appropriate immune responses, stress signaling, inflammatory responses, and apoptosis. It is capable of degrading a variety of cellular proteins in a rapid and timely fashion and most substrate proteins are modified by ubiquitin before their degradation by the proteasome. The proteasome is a large protein complex consisting of a proteolytic core called the 20S particle and ancillary factors that regulate its activity in various ways. The most common form is the 26S proteasome containing one 20S core particle and two 19S regulatory particles that enable the proteasome to degrade ubiquitinated proteins by an ATP-dependent mechanism. Another form is the immunoproteasome containing two 11S regulatory particles, PA28 alpha and PA28 beta, which are induced by interferon gamma under the conditions of intensified immune response. Other regulatory particles include PA28 gamma and PA200. Although PA28 gamma also belongs to a family of activators of the 20S proteasome, it is localized within the nucleus and forms a homoheptamer. PA28 gamma has been implicated in the regulation of cell cycle progression and apoptosis. PA200 has been identified as a large nuclear protein that stimulates proteasomal hydrolysis of peptides.

Genes
- K4897_02280: proteasome-activating nucleotidase [K03420]
- psmA (K4897_01690): archaeal proteasome endopeptidase complex subunit alpha [K03432; EC 3.4.25.1]
- psmB (K4897_06280): archaeal proteasome endopeptidase complex subunit beta [K03433; EC 3.4.25.1]
